Citric Acid Cycle in Escherichia coli str. K-12 substr. MG1655
Subsystem of iAF1260 (SysBioChalmers/nomenclature-toolbox), a genome-scale metabolic model of Escherichia coli str. K-12 substr. MG1655. It holds 13 reactions and 22 genes.

1. Fumarate reductase, EC 1.3.99.1
   2-Demethylmenaquinol 8 + Fumarate → 2-Demethylmenaquinone 8 + Succinate  (cytosol)
   Genes: frdD and frdA and frdB and frdC

2. Succinyl-CoA synthetase (ADP-forming), EC 6.2.1.5
   ATP + Coenzyme A + Succinate ⇌ ADP + Phosphate + Succinyl-CoA  (cytosol)
   Genes: sucC and sucD

3. Fumarase, EC 4.2.1.2
   Fumarate + H2O ⇌ L-Malate  (cytosol)
   Genes: fumA or fumC or fumB

4. Malate dehydrogenase, EC 1.1.1.299, 1.1.1.37
   L-Malate + Nicotinamide adenine dinucleotide ⇌ H+ + Nicotinamide adenine dinucleotide - reduced + Oxaloacetate  (cytosol)
   Genes: mdh

5. Citrate synthase, EC 2.3.3.1, 2.3.3.16, 2.3.3.3
   Acetyl-CoA + H2O + Oxaloacetate → Citrate + Coenzyme A + H+  (cytosol)
   Genes: gltA

6. Aconitase (half-reaction A, Citrate hydro-lyase), EC 4.2.1.3
   Citrate ⇌ Cis-Aconitate + H2O  (cytosol)
   Genes: acnA or acnB

7. Aconitase (half-reaction B, Isocitrate hydro-lyase), EC 4.2.1.3
   Cis-Aconitate + H2O ⇌ Isocitrate  (cytosol)
   Genes: acnA or acnB

8. Isocitrate dehydrogenase (NADP), EC 1.1.1.42
   Isocitrate + Nicotinamide adenine dinucleotide phosphate ⇌ 2-Oxoglutarate + CO2 + Nicotinamide adenine dinucleotide phosphate - reduced  (cytosol)
   Genes: icd

9. 2-Oxogluterate dehydrogenase, EC 1.2.1.52, 1.2.4.2, 1.8.1.4
   2-Oxoglutarate + Coenzyme A + Nicotinamide adenine dinucleotide → CO2 + Nicotinamide adenine dinucleotide - reduced + Succinyl-CoA  (cytosol)
   Genes: sucB and lpd and sucA

10. Citrate lyase, EC 4.1.3.6
   Citrate → Acetate + Oxaloacetate  (cytosol)
   Genes: (citF and citE and citD) and citX

11. Malate dehydrogenase (ubiquinone 8 as acceptor)
   L-Malate + Ubiquinone-8 → Oxaloacetate + Ubiquinol-8  (cytosol)
   Genes: mqo

12. Malate dehydrogenase (menaquinone 8 as acceptor)
   L-Malate + Menaquinone 8 → Menaquinol 8 + Oxaloacetate  (cytosol)
   Genes: mqo

13. Fumarate reductase
   Fumarate + Menaquinol 8 → Menaquinone 8 + Succinate  (cytosol)
   Genes: frdD and frdA and frdB and frdC